Pathway: Sulfur relay system - Limosilactobacillus fermentum CECT 5716
KEGG pathway lfr04122
Organism: Limosilactobacillus fermentum CECT 5716 (Prokaryotes > Bacteria > Bacilli > Limosilactobacillus)
Genes are placed on KEGG's reference pathway by orthology. The organism may not use every step.
Class: Genetic Information Processing > Folding, sorting and degradation

[Interactions and regulation (reference wiring, genes placed by orthology)]
  LC40_0337 [iscS]/LC40_0521 [iscS] activates LC40_0338 [thiI].

[Genes]
  LC40_0337: Cysteine desulfurase [K04487; EC 2.8.1.7]
  LC40_0521: Cysteine desulfurase [K04487; EC 2.8.1.7]
  LC40_0408: tRNA methyl transferase [K00566; EC 2.8.1.13]
  LC40_0699: Molybdopterin converting factor, subunit 2 [K03635; EC 2.8.1.12]
  LC40_0698: Molybdenum (Mo2+) cofactor biosynthesis enzyme [K03639; EC 4.1.99.22]
  LC40_0338: Probable thiamine biosynthesis protein thiI [K03151; EC 2.8.1.4]
